Generated by homology with MetaCyc database (JunGeng/Microbiota-D3): dTDP-L-daunosamine biosynthesis
Organism: Coprococcus comes ATCC 27758
3 reactions and 4 genes.

1. glucose-1-phosphate thymidylyltransferase;dTDP-glucose pyrophosphorylase (DTDPGLUCOSEPP-RXN), EC 2.7.7.24
   alpha-D-glucopyranose 1-phosphate + H+ + dTTP -> dTDP-alpha-D-glucose + diphosphate  (system)
   Genes: NQ556_RS06785 or rfbA

2. dTDP-glucose 4,6-dehydratase;dTDP-D-glucose 4,6-dehydratase;dTDP-glucose-4,6-dehydratase (DTDPGLUCDEHYDRAT-RXN), EC 4.2.1.46
   dTDP-alpha-D-glucose -> dTDP-4-dehydro-6-deoxy-alpha-D-glucopyranose + H2O  (system)
   Genes: rfbB

3. dTDP-4-dehydro-6-deoxy-alpha-D-glucose 3,5-epimerase;dTDP-4-dehydrorhamnose 3,5-epimerase;dTDP-4-keto-6-deoxyglucose 3,5-epimerase;dTDP-4-dehydro-6-deoxy-glucose-3,5-epimerase;dTDP-alpha-L-rhamnose synthase (DTDPDEHYDRHAMEPIM-RXN), EC 5.1.3.13
   dTDP-4-dehydro-6-deoxy-alpha-D-glucopyranose -> dTDP-4-dehydro-beta-L-rhamnose  (system)
   Genes: rfbC

Genes: NQ556_RS06785, rfbA, rfbB, rfbC